Pathway: Biosynthesis of amino acids - Streptomyces sp. SAT1
KEGG pathway strt01230
Organism: Streptomyces sp. SAT1 (Prokaryotes > Bacteria > Actinomycetota > Streptomyces)
Genes are placed on KEGG's reference pathway by orthology. The organism may not use every step.
Class: Pathway map

This map presents a modular architecture of the biosynthesis pathways of twenty amino acids, which may be viewed as consisting of the core part and its extensions. The core part is the KEGG module for conversion of three-carbon compounds from glyceraldehyde-3P to pyruvate, together with the pathways around serine and glycine. This KEGG module is the most conserved one in the KEGG MODULE database and is found in almost all the completely sequenced genomes. The extensions are the pathways containing the reaction modules RM001, RM033, RM032, and RM002 for biosynthesis of branched-chain amino acids (left) and basic amino acids (bottom), and the pathways for biosynthesis of histidine and aromatic amino acids (top right). It is interesting to note that the so-called essential amino acids that cannot be synthesized in human and other organisms generally appear in these extensions. Furthermore, the bottom extension of basic amino acids appears to be most divergent containing multiple pathways for lysine biosynthesis and multiple gene sets for arginine biosynthesis.

Valine/isoleucine biosynthesis, pyruvate => valine / 2-oxobutanoate => isoleucine (module M00019, complete in this genome):
1) Pyruvate => (S)-2-Acetolactate. (S)-2-Acetolactate + CO2 <=> 2 Pyruvate (R00226, EC 2.2.1.6). Catalysed by acetolactate synthase I/II/III large subunit: A8713_11055, A8713_22360; acetolactate synthase I/III small subunit: A8713_22365.
2) (S)-2-Acetolactate <=> 3-Hydroxy-3-methyl-2-oxobutanoic acid (R05071, EC 1.1.1.86). Catalysed by ketol-acid reductoisomerase: A8713_22370.
3) 3-Hydroxy-3-methyl-2-oxobutanoic acid => (R)-2,3-Dihydroxy-3-methylbutanoate. (R)-2,3-Dihydroxy-3-methylbutanoate + NADP+ <=> 3-Hydroxy-3-methyl-2-oxobutanoic acid + NADPH + H+ (R04440, EC 1.1.1.86). Catalysed by ketol-acid reductoisomerase: A8713_22370.
  Alternative to steps 2-3: (S)-2-Acetolactate => (R)-2,3-Dihydroxy-3-methylbutanoate. (R)-2,3-Dihydroxy-3-methylbutanoate + NADP+ <=> (S)-2-Acetolactate + NADPH + H+ (R04439, EC 1.1.1.86). Catalysed by ketol-acid reductoisomerase: A8713_22370.
4) (R)-2,3-Dihydroxy-3-methylbutanoate => 3-Methyl-2-oxobutanoic acid. (R)-2,3-Dihydroxy-3-methylbutanoate <=> 3-Methyl-2-oxobutanoic acid + H2O (R04441, EC 4.2.1.9). Catalysed by dihydroxy-acid dehydratase: A8713_17620.
5) 3-Methyl-2-oxobutanoic acid <=> L-Valine. L-Valine + 2-Oxoglutarate <=> 3-Methyl-2-oxobutanoic acid + L-Glutamate (R01214, EC 2.6.1.42). Catalysed by branched-chain amino acid aminotransferase: A8713_05340, A8713_16910, A8713_22420.
6) New starting compound: 2-Oxobutanoate => (S)-2-Aceto-2-hydroxybutanoate. Pyruvate + 2-Oxobutanoate <=> (S)-2-Aceto-2-hydroxybutanoate + CO2 (R08648, EC 2.2.1.6). Catalysed by acetolactate synthase I/II/III large subunit: A8713_11055, A8713_22360; acetolactate synthase I/III small subunit: A8713_22365.
7) (S)-2-Aceto-2-hydroxybutanoate <=> (R)-3-Hydroxy-3-methyl-2-oxopentanoate (R05069, EC 1.1.1.86). Catalysed by ketol-acid reductoisomerase: A8713_22370.
8) (R)-3-Hydroxy-3-methyl-2-oxopentanoate => (R)-2,3-Dihydroxy-3-methylpentanoate. (R)-2,3-Dihydroxy-3-methylpentanoate + NADP+ <=> (R)-3-Hydroxy-3-methyl-2-oxopentanoate + NADPH + H+ (R05068, EC 1.1.1.86). Catalysed by ketol-acid reductoisomerase: A8713_22370.
9) (R)-2,3-Dihydroxy-3-methylpentanoate => (S)-3-Methyl-2-oxopentanoic acid. (R)-2,3-Dihydroxy-3-methylpentanoate <=> (S)-3-Methyl-2-oxopentanoic acid + H2O (R05070, EC 4.2.1.9). Catalysed by dihydroxy-acid dehydratase: A8713_17620.
10) (S)-3-Methyl-2-oxopentanoic acid <=> L-Isoleucine. L-Isoleucine + 2-Oxoglutarate <=> (S)-3-Methyl-2-oxopentanoic acid + L-Glutamate (R02199, EC 2.6.1.42). Catalysed by branched-chain amino acid aminotransferase: A8713_05340, A8713_16910, A8713_22420.

Lysine biosynthesis, succinyl-DAP pathway, aspartate => lysine (module M00016, complete in this genome):
1) L-Aspartate => 4-Phospho-L-aspartate. ATP + L-Aspartate <=> ADP + 4-Phospho-L-aspartate (R00480, EC 2.7.2.4). Catalysed by aspartate kinase: A8713_16945.
2) 4-Phospho-L-aspartate => L-Aspartate 4-semialdehyde. L-Aspartate 4-semialdehyde + Orthophosphate + NADP+ <=> 4-Phospho-L-aspartate + NADPH + H+ (R02291, EC 1.2.1.11). Catalysed by aspartate-semialdehyde dehydrogenase: A8713_10465, A8713_16950.
3) L-Aspartate 4-semialdehyde => (2S,4S)-4-Hydroxy-2,3,4,5-tetrahydrodipicolinate. L-Aspartate 4-semialdehyde + Pyruvate <=> (2S,4S)-4-Hydroxy-2,3,4,5-tetrahydrodipicolinate + H2O (R10147, EC 4.3.3.7). Catalysed by 4-hydroxy-tetrahydrodipicolinate synthase: A8713_00805, A8713_07050, A8713_09840, A8713_23495, A8713_27745.
4) (2S,4S)-4-Hydroxy-2,3,4,5-tetrahydrodipicolinate => 2,3,4,5-Tetrahydrodipicolinate. 2,3,4,5-Tetrahydrodipicolinate + NAD+ + H2O <=> (2S,4S)-4-Hydroxy-2,3,4,5-tetrahydrodipicolinate + NADH + H+ (R04198, EC 1.17.1.8). Catalysed by 4-hydroxy-tetrahydrodipicolinate reductase: A8713_23470. Alternatively: 2,3,4,5-Tetrahydrodipicolinate + NADP+ + H2O <=> (2S,4S)-4-Hydroxy-2,3,4,5-tetrahydrodipicolinate + NADPH + H+ (R04199, EC 1.17.1.8). Catalysed by 4-hydroxy-tetrahydrodipicolinate reductase: A8713_23470.
5) 2,3,4,5-Tetrahydrodipicolinate => N-Succinyl-2-L-amino-6-oxoheptanedioate. Succinyl-CoA + 2,3,4,5-Tetrahydrodipicolinate + H2O <=> CoA + N-Succinyl-2-L-amino-6-oxoheptanedioate (R04365, EC 2.3.1.117). Catalysed by 2,3,4,5-tetrahydropyridine-2,6-dicarboxylate N-succinyltransferase: A8713_07060.
6) N-Succinyl-2-L-amino-6-oxoheptanedioate => N-Succinyl-LL-2,6-diaminoheptanedioate. N-Succinyl-LL-2,6-diaminoheptanedioate + 2-Oxoglutarate <=> N-Succinyl-2-L-amino-6-oxoheptanedioate + L-Glutamate (R04475, EC 2.6.1.17). Catalysed by acetylornithine/N-succinyldiaminopimelate aminotransferase: A8713_05495; N-succinyldiaminopimelate aminotransferase: A8713_16730.
7) N-Succinyl-LL-2,6-diaminoheptanedioate => LL-2,6-Diaminoheptanedioate. N-Succinyl-LL-2,6-diaminoheptanedioate + H2O <=> Succinate + LL-2,6-Diaminoheptanedioate (R02734, EC 3.5.1.18). Catalysed by succinyl-diaminopimelate desuccinylase: A8713_20645.
8) LL-2,6-Diaminoheptanedioate <=> meso-2,6-Diaminoheptanedioate (R02735, EC 5.1.1.7). Catalysed by diaminopimelate epimerase: A8713_23750.
9) meso-2,6-Diaminoheptanedioate => L-Lysine. meso-2,6-Diaminoheptanedioate <=> L-Lysine + CO2 (R00451, EC 4.1.1.20). Catalysed by diaminopimelate decarboxylase: A8713_01210, A8713_21550, A8713_31445.

Glycolysis, core module involving three-carbon compounds (module M00002, complete in this genome):
1) Glycerone phosphate <=> D-Glyceraldehyde 3-phosphate. D-Glyceraldehyde 3-phosphate <=> Glycerone phosphate (R01015, EC 5.3.1.1). Catalysed by triosephosphate isomerase (TIM): A8713_07190.
2) D-Glyceraldehyde 3-phosphate <=> 3-Phospho-D-glyceroyl phosphate. D-Glyceraldehyde 3-phosphate + Orthophosphate + NAD+ <=> 3-Phospho-D-glyceroyl phosphate + NADH + H+ (R01061, EC 1.2.1.12). Catalysed by glyceraldehyde 3-phosphate dehydrogenase (phosphorylating): A8713_07200, A8713_29955, A8713_30480.
3) 3-Phospho-D-glyceroyl phosphate <=> 3-Phospho-D-glycerate. ATP + 3-Phospho-D-glycerate <=> ADP + 3-Phospho-D-glyceroyl phosphate (R01512, EC 2.7.2.3). Catalysed by phosphoglycerate kinase: pgk (A8713_07195).
4) 3-Phospho-D-glycerate <=> 2-Phospho-D-glycerate. 2-Phospho-D-glycerate <=> 3-Phospho-D-glycerate (R01518, EC 5.4.2.11). Catalysed by 2,3-bisphosphoglycerate-dependent phosphoglycerate mutase: A8713_14195, gpmA (A8713_27450).
5) 2-Phospho-D-glycerate <=> Phosphoenolpyruvate. 2-Phospho-D-glycerate <=> Phosphoenolpyruvate + H2O (R00658, EC 4.2.1.11). Catalysed by enolase 1/2/3: A8713_12585, A8713_27455.
6) Phosphoenolpyruvate => Pyruvate. ATP + Pyruvate <=> ADP + Phosphoenolpyruvate (R00200, EC 2.7.1.40). Catalysed by pyruvate kinase: A8713_07500, A8713_21865.

Threonine biosynthesis, aspartate => homoserine => threonine (module M00018, complete in this genome):
1) L-Aspartate => 4-Phospho-L-aspartate. Reaction R00480 (A8713_16945), as in step 1 of module M00016.
2) 4-Phospho-L-aspartate => L-Aspartate 4-semialdehyde. Reaction R02291 (A8713_10465, A8713_16950), as in step 2 of module M00016.
3) L-Aspartate 4-semialdehyde => L-Homoserine. L-Homoserine + NAD+ <=> L-Aspartate 4-semialdehyde + NADH + H+ (R01773, EC 1.1.1.3). Catalysed by homoserine dehydrogenase: A8713_21555. Alternatively: L-Homoserine + NADP+ <=> L-Aspartate 4-semialdehyde + NADPH + H+ (R01775, EC 1.1.1.3). Catalysed by homoserine dehydrogenase: A8713_21555.
4) L-Homoserine => O-Phospho-L-homoserine. ATP + L-Homoserine <=> ADP + O-Phospho-L-homoserine (R01771, EC 2.7.1.39). Catalysed by homoserine kinase: A8713_21565.
5) O-Phospho-L-homoserine => L-Threonine. O-Phospho-L-homoserine + H2O <=> L-Threonine + Orthophosphate (R01466, EC 4.2.3.1). Catalysed by threonine synthase: A8713_13885, A8713_20365, A8713_21560.

Ornithine biosynthesis, glutamate => ornithine (module M00028, complete in this genome):
1) L-Glutamate => N-Acetyl-L-glutamate. Acetyl-CoA + L-Glutamate <=> CoA + N-Acetyl-L-glutamate (R00259, EC 2.3.1.1). Catalysed by amino-acid N-acetyltransferase: A8713_17515; glutamate N-acetyltransferase / amino-acid N-acetyltransferase: A8713_05505; N-acetylglutamate synthase: A8713_20620.
2) N-Acetyl-L-glutamate => N-Acetyl-L-glutamate 5-phosphate. ATP + N-Acetyl-L-glutamate <=> ADP + N-Acetyl-L-glutamate 5-phosphate (R02649, EC 2.7.2.8). Catalysed by acetylglutamate kinase: A8713_05500, A8713_31240.
3) N-Acetyl-L-glutamate 5-phosphate => N-Acetyl-L-glutamate 5-semialdehyde. N-Acetyl-L-glutamate 5-semialdehyde + Orthophosphate + NADP+ <=> N-Acetyl-L-glutamate 5-phosphate + NADPH + H+ (R03443, EC 1.2.1.38). Catalysed by N-acetyl-gamma-glutamyl-phosphate reductase: A8713_05510.
4) N-Acetyl-L-glutamate 5-semialdehyde => N-Acetylornithine. N-Acetylornithine + 2-Oxoglutarate <=> N-Acetyl-L-glutamate 5-semialdehyde + L-Glutamate (R02283, EC 2.6.1.11). Catalysed by acetylornithine/N-succinyldiaminopimelate aminotransferase: A8713_05495.
5) N-Acetylornithine => L-Ornithine. N-Acetylornithine + L-Glutamate <=> L-Ornithine + N-Acetyl-L-glutamate (R02282, EC 2.3.1.35). Catalysed by glutamate N-acetyltransferase / amino-acid N-acetyltransferase: A8713_05505.

Pentose phosphate pathway, non-oxidative phase, fructose-6P => ribose-5P (module M00007, complete in this genome):
1) D-Fructose 6-phosphate + D-Glyceraldehyde 3-phosphate <=> D-Erythrose 4-phosphate + D-Xylulose 5-phosphate (R01067, EC 2.2.1.1). Catalysed by transketolase: A8713_07145, A8713_26485, A8713_26900, A8713_27550, A8713_27555, A8713_31050, A8713_31055.
2) D-Erythrose 4-phosphate + D-Fructose 6-phosphate <=> Sedoheptulose 7-phosphate + D-Glyceraldehyde 3-phosphate. Sedoheptulose 7-phosphate + D-Glyceraldehyde 3-phosphate <=> D-Erythrose 4-phosphate + D-Fructose 6-phosphate (R08575, EC 2.2.1.2). Catalysed by transaldolase: A8713_07150, A8713_26895.
3) Sedoheptulose 7-phosphate + D-Glyceraldehyde 3-phosphate <=> D-Ribose 5-phosphate + D-Xylulose 5-phosphate (R01641, EC 2.2.1.1). Catalysed by transketolase: A8713_07145, A8713_26485, A8713_26900, A8713_27550, A8713_27555, A8713_31050, A8713_31055.
4) D-Xylulose 5-phosphate <=> D-Ribulose 5-phosphate. D-Ribulose 5-phosphate <=> D-Xylulose 5-phosphate (R01529, EC 5.1.3.1). Catalysed by ribulose-phosphate 3-epimerase: A8713_04980.
5) D-Ribulose 5-phosphate <=> D-Ribose 5-phosphate. D-Ribose 5-phosphate <=> D-Ribulose 5-phosphate (R01056, EC 5.3.1.6). Catalysed by ribose 5-phosphate isomerase B: A8713_10380, A8713_27820.

Serine biosynthesis, glycerate-3P => serine (module M00020, complete in this genome):
1) 3-Phospho-D-glycerate <=> 3-Phosphonooxypyruvate. 3-Phospho-D-glycerate + NAD+ <=> 3-Phosphonooxypyruvate + NADH + H+ (R01513, EC 1.1.1.95). Catalysed by D-3-phosphoglycerate dehydrogenase / 2-oxoglutarate reductase: A8713_22375.
2) 3-Phosphonooxypyruvate <=> O-Phospho-L-serine. O-Phospho-L-serine + 2-Oxoglutarate <=> 3-Phosphonooxypyruvate + L-Glutamate (R04173, EC 2.6.1.52). Catalysed by phosphoserine aminotransferase: A8713_13590.
3) O-Phospho-L-serine => L-Serine. O-Phospho-L-serine + H2O <=> L-Serine + Orthophosphate (R00582, EC 3.1.3.3). Catalysed by phosphoserine phosphatase: A8713_06615.

Citrate cycle, first carbon oxidation, oxaloacetate => 2-oxoglutarate (module M00010, complete in this genome):
1) Oxaloacetate + Acetyl-CoA => Citrate. Citrate + CoA <=> Acetyl-CoA + H2O + Oxaloacetate (R00351, EC 2.3.3.1, 2.3.3.5). Catalysed by citrate synthase: A8713_10880, A8713_13535, A8713_24735.
2) Citrate => Isocitrate. Citrate <=> cis-Aconitate + H2O (R01325, EC 4.2.1.3). Catalysed by aconitate hydratase: A8713_25015. Then: Isocitrate <=> cis-Aconitate + H2O (R01900, EC 4.2.1.3). Catalysed by aconitate hydratase: A8713_25015. Alternatively: Citrate <=> Isocitrate (R01324, EC 4.2.1.3). Catalysed by aconitate hydratase: A8713_25015.
3) Isocitrate => 2-Oxoglutarate. Isocitrate + NADP+ <=> Oxalosuccinate + NADPH + H+ (R01899, EC 1.1.1.42). Catalysed by isocitrate dehydrogenase: A8713_28155. Then: Oxalosuccinate <=> 2-Oxoglutarate + CO2 (R00268, EC 1.1.1.42). Catalysed by isocitrate dehydrogenase: A8713_28155. Alternatively: Isocitrate + NADP+ <=> 2-Oxoglutarate + CO2 + NADPH + H+ (R00267, EC 1.1.1.42). Catalysed by isocitrate dehydrogenase: A8713_28155.

Proline biosynthesis, glutamate => proline (module M00015, complete in this genome):
1) L-Glutamate => L-Glutamyl 5-phosphate. ATP + L-Glutamate <=> ADP + L-Glutamyl 5-phosphate (R00239, EC 2.7.2.11). Catalysed by glutamate 5-kinase: A8713_10130.
2) L-Glutamyl 5-phosphate => L-Glutamate 5-semialdehyde. L-Glutamate 5-semialdehyde + Orthophosphate + NADP+ <=> L-Glutamyl 5-phosphate + NADPH + H+ (R03313, EC 1.2.1.41). Catalysed by glutamate-5-semialdehyde dehydrogenase: A8713_10120.
3) L-Glutamate 5-semialdehyde => (S)-1-Pyrroline-5-carboxylate. L-Glutamate 5-semialdehyde <=> (S)-1-Pyrroline-5-carboxylate + H2O (R03314). Non-enzymatic.
4) (S)-1-Pyrroline-5-carboxylate => L-Proline. L-Proline + NADP+ <=> (S)-1-Pyrroline-5-carboxylate + NADPH + H+ (R01251, EC 1.5.1.2). Catalysed by pyrroline-5-carboxylate reductase: A8713_17645.

Arginine biosynthesis, ornithine => arginine (module M00844, complete in this genome):
1) Carbamoyl phosphate + L-Ornithine => L-Citrulline. Carbamoyl phosphate + L-Ornithine <=> Orthophosphate + L-Citrulline (R01398, EC 2.1.3.3). Catalysed by ornithine carbamoyltransferase: A8713_24925.
2) L-Citrulline + L-Aspartate => N-(L-Arginino)succinate. ATP + L-Citrulline + L-Aspartate <=> AMP + Diphosphate + N-(L-Arginino)succinate (R01954, EC 6.3.4.5). Catalysed by argininosuccinate synthase: A8713_01600.
3) N-(L-Arginino)succinate => L-Arginine + Fumarate. N-(L-Arginino)succinate <=> Fumarate + L-Arginine (R01086, EC 4.3.2.1). Catalysed by argininosuccinate lyase: A8713_05480.

Cysteine biosynthesis, homocysteine + serine => cysteine (module M00338, complete in this genome):
1) L-Serine + L-Homocysteine => L-Cystathionine. L-Serine + L-Homocysteine <=> L-Cystathionine + H2O (R01290, EC 4.2.1.22). Catalysed by cystathionine beta-synthase: A8713_12490.
2) L-Cystathionine => L-Cysteine. L-Cystathionine + H2O <=> L-Cysteine + Ammonia + 2-Oxobutanoate (R01001, EC 4.4.1.1). Catalysed by cystathionine gamma-lyase: A8713_15530.

Methionine biosynthesis, aspartate => homoserine => methionine (module M00017, partly present):
1) L-Aspartate => 4-Phospho-L-aspartate. Reaction R00480 (A8713_16945), as in step 1 of module M00016.
2) 4-Phospho-L-aspartate => L-Aspartate 4-semialdehyde. Reaction R02291 (A8713_10465, A8713_16950), as in step 2 of module M00016.
3) L-Aspartate 4-semialdehyde => L-Homoserine. Reaction R01773 (A8713_21555), as in step 3 of module M00018. Alternatively: Reaction R01775 (A8713_21555), as in step 3 of module M00018.
4) L-Homoserine => O-Succinyl-L-homoserine. Succinyl-CoA + L-Homoserine <=> CoA + O-Succinyl-L-homoserine (R01777, EC 2.3.1.46). Catalysed by homoserine O-acetyltransferase/O-succinyltransferase: A8713_01120.
5) O-Succinyl-L-homoserine => L-Cystathionine. O-Succinyl-L-homoserine + L-Cysteine <=> L-Cystathionine + Succinate (R03260, EC 2.5.1.48). Catalysed by cystathionine gamma-synthase: A8713_19840.
6) From the product of step 3: L-Homoserine => O-Phospho-L-homoserine. Reaction R01771 (A8713_21565), as in step 4 of module M00018.
7) O-Phospho-L-homoserine => L-Cystathionine. Reaction R13363. No gene is listed for this step.
8) L-Cystathionine => L-Homocysteine. Reaction R01286. No gene is listed for this step.
9) L-Homocysteine => L-Methionine. 5-Methyltetrahydrofolate + L-Homocysteine <=> Tetrahydrofolate + L-Methionine (R00946, EC 2.1.1.13). Catalysed by 5-methyltetrahydrofolate--homocysteine methyltransferase: A8713_05895.

Histidine biosynthesis, PRPP => histidine (module M00026, partly present):
1) 5-Phospho-alpha-D-ribose 1-diphosphate => 1-(5-Phospho-D-ribosyl)-ATP. 1-(5-Phospho-D-ribosyl)-ATP + Diphosphate <=> ATP + 5-Phospho-alpha-D-ribose 1-diphosphate (R01071, EC 2.4.2.17). Catalysed by ATP phosphoribosyltransferase: A8713_04870.
2) 1-(5-Phospho-D-ribosyl)-ATP => Phosphoribosyl-AMP. 1-(5-Phospho-D-ribosyl)-ATP + H2O <=> Phosphoribosyl-AMP + Diphosphate (R04035, EC 3.6.1.31). Catalysed by phosphoribosyl-ATP pyrophosphohydrolase: A8713_04875.
3) Phosphoribosyl-AMP => 5-(5-Phospho-D-ribosylaminoformimino)-1-(5-phosphoribosyl)-imidazole-4-carboxamide. Reaction R04037. No gene is listed for this step.
4) 5-(5-Phospho-D-ribosylaminoformimino)-1-(5-phosphoribosyl)-imidazole-4-carboxamide <=> N-(5'-Phospho-D-1'-ribulosylformimino)-5-amino-1-(5''-phospho-D-ribosyl)-4-imidazolecarboxamide (R04640, EC 5.3.1.16). Catalysed by phosphoribosyl isomerase A: A8713_07675.
5) N-(5'-Phospho-D-1'-ribulosylformimino)-5-amino-1-(5''-phospho-D-ribosyl)-4-imidazolecarboxamide => D-erythro-1-(Imidazol-4-yl)glycerol 3-phosphate. N-(5'-Phospho-D-1'-ribulosylformimino)-5-amino-1-(5''-phospho-D-ribosyl)-4-imidazolecarboxamide + L-Glutamine <=> D-erythro-1-(Imidazol-4-yl)glycerol 3-phosphate + 1-(5'-Phosphoribosyl)-5-amino-4-imidazolecarboxamide + L-Glutamate (R04558, EC 4.3.2.10). Catalysed by imidazole glycerol-phosphate synthase subunit HisF: A8713_07665; imidazole glycerol-phosphate synthase subunit HisH: A8713_07680.
6) D-erythro-1-(Imidazol-4-yl)glycerol 3-phosphate => 3-(Imidazol-4-yl)-2-oxopropyl phosphate. D-erythro-1-(Imidazol-4-yl)glycerol 3-phosphate <=> 3-(Imidazol-4-yl)-2-oxopropyl phosphate + H2O (R03457, EC 4.2.1.19). Catalysed by imidazoleglycerol-phosphate dehydratase: A8713_07685.
7) 3-(Imidazol-4-yl)-2-oxopropyl phosphate => L-Histidinol phosphate. L-Histidinol phosphate + 2-Oxoglutarate <=> 3-(Imidazol-4-yl)-2-oxopropyl phosphate + L-Glutamate (R03243, EC 2.6.1.9). Catalysed by histidinol-phosphate aminotransferase: A8713_06860, A8713_07690, A8713_15475, A8713_16895.
8) L-Histidinol phosphate => L-Histidinol. L-Histidinol phosphate + H2O <=> L-Histidinol + Orthophosphate (R03013, EC 3.1.3.15). Catalysed by histidinol-phosphatase: A8713_21020.
9) L-Histidinol => L-Histidinal. L-Histidinol + NAD+ <=> L-Histidinal + NADH + H+ (R03012, EC 1.1.1.23). Catalysed by histidinol dehydrogenase: A8713_07695.
10) L-Histidinal => L-Histidine. L-Histidinal + H2O + NAD+ <=> L-Histidine + NADH + H+ (R01163, EC 1.1.1.23). Catalysed by histidinol dehydrogenase: A8713_07695.

Tryptophan biosynthesis, chorismate => tryptophan (module M00023, partly present):
1) Chorismate => Anthranilate. Chorismate + Ammonia <=> Anthranilate + Pyruvate + H2O (R00985, EC 4.1.3.27). Catalysed by anthranilate synthase component I: A8713_07640. Alternatively: Chorismate + L-Glutamine <=> Anthranilate + Pyruvate + L-Glutamate (R00986, EC 4.1.3.27). Catalysed by anthranilate synthase component I: A8713_07640.
2) Anthranilate => N-(5-Phospho-D-ribosyl)anthranilate. N-(5-Phospho-D-ribosyl)anthranilate + Diphosphate <=> Anthranilate + 5-Phospho-alpha-D-ribose 1-diphosphate (R01073, EC 2.4.2.18). Catalysed by anthranilate phosphoribosyltransferase: A8713_08135.
3) N-(5-Phospho-D-ribosyl)anthranilate <=> 1-(2-Carboxyphenylamino)-1-deoxy-D-ribulose 5-phosphate (R03509, EC 5.3.1.24). Catalysed by phosphoribosyl isomerase A: A8713_07675.
4) 1-(2-Carboxyphenylamino)-1-deoxy-D-ribulose 5-phosphate => Indoleglycerol phosphate. 1-(2-Carboxyphenylamino)-1-deoxy-D-ribulose 5-phosphate <=> Indoleglycerol phosphate + CO2 + H2O (R03508, EC 4.1.1.48). Catalysed by indole-3-glycerol phosphate synthase: A8713_07620.
5) Indoleglycerol phosphate => L-Tryptophan. L-Serine + Indoleglycerol phosphate <=> L-Tryptophan + D-Glyceraldehyde 3-phosphate + H2O (R02722, EC 4.2.1.20). Catalysed by tryptophan synthase alpha chain: A8713_07610; tryptophan synthase beta chain: A8713_07615.

Shikimate pathway, phosphoenolpyruvate + erythrose-4P => chorismate (module M00022, partly present):
1) Phosphoenolpyruvate + D-Erythrose 4-phosphate => 2-Dehydro-3-deoxy-D-arabino-heptonate 7-phosphate. Phosphoenolpyruvate + D-Erythrose 4-phosphate + H2O <=> 2-Dehydro-3-deoxy-D-arabino-heptonate 7-phosphate + Orthophosphate (R01826, EC 2.5.1.54). Catalysed by 3-deoxy-7-phosphoheptulonate synthase: A8713_08000, A8713_24025.
2) 2-Dehydro-3-deoxy-D-arabino-heptonate 7-phosphate => 3-Dehydroquinate. 2-Dehydro-3-deoxy-D-arabino-heptonate 7-phosphate <=> 3-Dehydroquinate + Orthophosphate (R03083, EC 4.2.3.4). Catalysed by 3-dehydroquinate synthase: A8713_05095.
3) 3-Dehydroquinate => 3-Dehydroshikimate. 3-Dehydroquinate <=> 3-Dehydroshikimate + H2O (R03084, EC 4.2.1.10). Catalysed by 3-dehydroquinate dehydratase II: A8713_07265.
4) 3-Dehydroshikimate => Shikimate. Reaction R02413. No gene is listed for this step.
5) Shikimate => Shikimate 3-phosphate. Reaction R02412. No gene is listed for this step.
6) Shikimate 3-phosphate => 5-O-(1-Carboxyvinyl)-3-phosphoshikimate. Phosphoenolpyruvate + Shikimate 3-phosphate <=> Orthophosphate + 5-O-(1-Carboxyvinyl)-3-phosphoshikimate (R03460, EC 2.5.1.19). Catalysed by 3-phosphoshikimate 1-carboxyvinyltransferase: A8713_21040.
7) 5-O-(1-Carboxyvinyl)-3-phosphoshikimate => Chorismate. 5-O-(1-Carboxyvinyl)-3-phosphoshikimate <=> Chorismate + Orthophosphate (R01714, EC 4.2.3.5). Catalysed by chorismate synthase: A8713_05100.

Phenylalanine biosynthesis, chorismate => phenylpyruvate => phenylalanine (module M00024, partly present):
1) Chorismate <=> Prephenate (R01715, EC 5.4.99.5). Catalysed by chorismate mutase: A8713_07535; chorismate mutase: A8713_16935, A8713_19100, A8713_28220; chorismate mutase: A8713_06385.
2) Prephenate => Phenylpyruvate. Prephenate <=> Phenylpyruvate + H2O + CO2 (R01373, EC 4.2.1.51). Catalysed by prephenate dehydratase: A8713_15375.
3) Phenylpyruvate => L-Phenylalanine. L-Phenylalanine + 2-Oxoglutarate <=> Phenylpyruvate + L-Glutamate (R00694, EC 2.6.1.1, 2.6.1.9). Catalysed by aspartate aminotransferase: A8713_18515; histidinol-phosphate aminotransferase: A8713_06860, A8713_07690, A8713_15475, A8713_16895.

Tyrosine biosynthesis, chorismate => HPP => tyrosine (module M00025, partly present):
1) Chorismate => Prephenate. Reaction R01715 (A8713_07535, A8713_16935, A8713_19100, A8713_28220, A8713_06385), as in step 1 of module M00024.
2) Prephenate => 3-(4-Hydroxyphenyl)pyruvate. Prephenate + NAD+ <=> 3-(4-Hydroxyphenyl)pyruvate + CO2 + NADH + H+ (R01728, EC 1.3.1.12). Catalysed by prephenate dehydrogenase: A8713_06380.
3) 3-(4-Hydroxyphenyl)pyruvate => L-Tyrosine. L-Tyrosine + 2-Oxoglutarate <=> 3-(4-Hydroxyphenyl)pyruvate + L-Glutamate (R00734, EC 2.6.1.1, 2.6.1.9). Catalysed by aspartate aminotransferase: A8713_18515; histidinol-phosphate aminotransferase: A8713_06860, A8713_07690, A8713_15475, A8713_16895.

Lysine biosynthesis, mediated by LysW, 2-aminoadipate => lysine (module M00031, partly present):
1) L-2-Aminoadipate => LysW-gamma-L-alpha-aminoadipate. L-2-Aminoadipate + alpha-Aminoadipate carrier protein LysW + ATP <=> LysW-gamma-L-alpha-aminoadipate + ADP + Orthophosphate (R09775, EC 6.3.2.43). Catalysed by [lysine-biosynthesis-protein LysW]---L-2-aminoadipate ligase: A8713_31065.
2) LysW-gamma-L-alpha-aminoadipate => LysW-gamma-L-alpha-aminoadipyl 6-phosphate. LysW-gamma-L-alpha-aminoadipate + ATP <=> LysW-gamma-L-alpha-aminoadipyl 6-phosphate + ADP (R09776, EC 2.7.2.17). Catalysed by [amino group carrier protein]-L-2-aminoadipate/L-glutamate 6-kinase: A8713_31075.
3) LysW-gamma-L-alpha-aminoadipyl 6-phosphate => LysW-gamma-L-alpha-aminoadipate 6-semialdehyde. LysW-gamma-L-alpha-aminoadipyl 6-phosphate + NADPH + H+ <=> LysW-gamma-L-alpha-aminoadipate 6-semialdehyde + NADP+ + Orthophosphate (R09777, EC 1.2.1.103). Catalysed by [amino group carrier protein]-6-phospho-L-2-aminoadipate/5-phospho-L-glutamate reductase: A8713_31070.
4) LysW-gamma-L-alpha-aminoadipate 6-semialdehyde => LysW-gamma-L-lysine. Reaction R09778. No gene is listed for this step.
5) LysW-gamma-L-lysine => L-Lysine. Reaction R09779. No gene is listed for this step.

Isoleucine biosynthesis, pyruvate => 2-oxobutanoate (module M00535, partly present):
1) Pyruvate => (R)-2-Methylmalate. Reaction R07399. No gene is listed for this step.
2) (R)-2-Methylmalate => 2-Methylmaleate. (R)-2-Methylmalate <=> 2-Methylmaleate + H2O (R03896, EC 4.2.1.35). Catalysed by 3-isopropylmalate/(R)-2-methylmalate dehydratase large subunit: A8713_22640; 3-isopropylmalate/(R)-2-methylmalate dehydratase small subunit: A8713_22645.
3) 2-Methylmaleate => D-erythro-3-Methylmalate. 2-Methylmaleate + H2O <=> D-erythro-3-Methylmalate (R03898, EC 4.2.1.35). Catalysed by 3-isopropylmalate/(R)-2-methylmalate dehydratase large subunit: A8713_22640; 3-isopropylmalate/(R)-2-methylmalate dehydratase small subunit: A8713_22645.
4) D-erythro-3-Methylmalate => 2-Oxobutanoate. 2-Oxobutanoate + CO2 + NADH + H+ <=> D-erythro-3-Methylmalate + NAD+ (R00994, EC 1.1.1.85). Catalysed by 3-isopropylmalate dehydrogenase: A8713_22415.

Formaldehyde assimilation, ribulose monophosphate pathway (module M00345, partly present):
1) D-Ribulose 5-phosphate + Formaldehyde <=> D-arabino-Hex-3-ulose 6-phosphate. Reaction R05338. No gene is listed for this step.
2) D-arabino-Hex-3-ulose 6-phosphate <=> D-Fructose 6-phosphate. Reaction R05339. No gene is listed for this step.
3) D-Fructose 6-phosphate <=> D-Fructose 1,6-bisphosphate. ATP + D-Fructose 6-phosphate <=> ADP + D-Fructose 1,6-bisphosphate (R00756, EC 2.7.1.11). Catalysed by ATP-dependent phosphofructokinase / diphosphate-dependent phosphofructokinase: A8713_04045, A8713_08020, A8713_21880.
4) D-Fructose 1,6-bisphosphate <=> D-Glyceraldehyde 3-phosphate. D-Fructose 1,6-bisphosphate <=> Glycerone phosphate + D-Glyceraldehyde 3-phosphate (R01068, EC 4.1.2.13). Catalysed by fructose-bisphosphate aldolase, class II: A8713_03440, A8713_16770.

Further reactions:
  L-Threonine => 2-Oxobutanoate. L-Threonine <=> 2-Oxobutanoate + Ammonia (R00996, EC 4.3.1.19). Catalysed by threonine dehydratase: A8713_02525, A8713_19860.
  L-Methionine => S-Adenosyl-L-methionine. Orthophosphate + Diphosphate + S-Adenosyl-L-methionine <=> ATP + L-Methionine + H2O (R00177, EC 2.5.1.6). Catalysed by S-adenosylmethionine synthetase: A8713_05005.
  S-Adenosyl-L-homocysteine => S-Ribosyl-L-homocysteine. S-Adenosyl-L-homocysteine + H2O <=> S-Ribosyl-L-homocysteine + Adenine (R00194, EC 3.2.2.9). Catalysed by adenosylhomocysteine nucleosidase: A8713_17930.
  LysW-L-glutamate => LysW-L-glutamyl 5-phosphate. LysW-L-glutamate + ATP <=> LysW-L-glutamyl 5-phosphate + ADP (R10930, EC 2.7.2.19). Catalysed by [amino group carrier protein]-L-2-aminoadipate/L-glutamate 6-kinase: A8713_31075.
  LysW-L-glutamyl 5-phosphate => LysW-L-glutamate 5-semialdehyde. LysW-L-glutamyl 5-phosphate + NADPH + H+ <=> LysW-L-glutamate 5-semialdehyde + NADP+ + Orthophosphate (R10931, EC 1.2.1.106). Catalysed by [amino group carrier protein]-6-phospho-L-2-aminoadipate/5-phospho-L-glutamate reductase: A8713_31070.
  L-Arogenate => L-Phenylalanine. L-Arogenate <=> L-Phenylalanine + H2O + CO2 (R00691, EC 4.2.1.51). Catalysed by prephenate dehydratase: A8713_15375.
  O-Acetyl-L-serine + Hydrogen sulfide => L-Cysteine. O-Acetyl-L-serine + Hydrogen sulfide <=> L-Cysteine + Acetate (R00897, EC 2.5.1.47). Catalysed by cysteine synthase: A8713_03385.
  D-Ribose 5-phosphate => 5-Phospho-alpha-D-ribose 1-diphosphate. ATP + D-Ribose 5-phosphate <=> AMP + 5-Phospho-alpha-D-ribose 1-diphosphate (R01049, EC 2.7.6.1). Catalysed by ribose-phosphate pyrophosphokinase: A8713_12690, A8713_29290.
  L-Aspartate 4-semialdehyde => L-2,4-Diaminobutanoate. L-Glutamate + L-Aspartate 4-semialdehyde <=> 2-Oxoglutarate + L-2,4-Diaminobutanoate (R06977, EC 2.6.1.76). Catalysed by diaminobutyrate-2-oxoglutarate transaminase: A8713_06890, A8713_23790.
  Pyruvate => Oxaloacetate. ATP + Pyruvate + HCO3- <=> ADP + Orthophosphate + Oxaloacetate (R00344, EC 6.4.1.1). Catalysed by pyruvate carboxylase: A8713_30045.
  3-Methyl-2-oxobutanoic acid => alpha-Isopropylmalate. alpha-Isopropylmalate + CoA <=> Acetyl-CoA + 3-Methyl-2-oxobutanoic acid + H2O (R01213, EC 2.3.3.13). Catalysed by 2-isopropylmalate synthase: A8713_09850, A8713_22105, A8713_22475.
  alpha-Isopropylmalate => (2R,3S)-3-Isopropylmalate. (2R,3S)-3-Isopropylmalate <=> alpha-Isopropylmalate (R10170, EC 4.2.1.33). Catalysed by 3-isopropylmalate/(R)-2-methylmalate dehydratase large subunit: A8713_22640; 3-isopropylmalate/(R)-2-methylmalate dehydratase small subunit: A8713_22645.
  (2R,3S)-3-Isopropylmalate => 4-Methyl-2-oxopentanoate. (2R,3S)-3-Isopropylmalate + NAD+ <=> 4-Methyl-2-oxopentanoate + CO2 + NADH + H+ (R10052, EC 1.1.1.85). Catalysed by 3-isopropylmalate dehydrogenase: A8713_22415.
  L-Aspartate <=> Oxaloacetate. L-Aspartate + 2-Oxoglutarate <=> Oxaloacetate + L-Glutamate (R00355, EC 2.6.1.1). Catalysed by aspartate aminotransferase: A8713_18515.
  L-Aspartate => L-Asparagine. ATP + L-Aspartate + L-Glutamine + H2O <=> AMP + Diphosphate + L-Asparagine + L-Glutamate (R00578, EC 6.3.5.4). Catalysed by asparagine synthase (glutamine-hydrolysing): A8713_02680, A8713_24590, A8713_30330, A8713_30340.
  L-Glutamate => L-Glutamine. ATP + L-Glutamate + Ammonia <=> ADP + Orthophosphate + L-Glutamine (R00253, EC 6.3.1.2). Catalysed by glutamine synthetase: A8713_00900, A8713_05680, A8713_08420, A8713_08465, A8713_08590.
  L-Glutamine => L-Glutamate. 2 L-Glutamate + NADP+ <=> L-Glutamine + 2-Oxoglutarate + NADPH + H+ (R00114, EC 1.4.1.13). Catalysed by glutamate synthase (NADPH) large chain: A8713_07560; glutamate synthase (NADPH) small chain: gltD (A8713_07340), gltD (A8713_07555).
  L-Threonine <=> Glycine. L-Threonine <=> Glycine + Acetaldehyde (R00751, EC 4.1.2.48). Catalysed by threonine aldolase: A8713_03575.
  Glycine <=> L-Serine. 5,10-Methylenetetrahydrofolate + Glycine + H2O <=> Tetrahydrofolate + L-Serine (R00945, EC 2.1.2.1). Catalysed by glycine hydroxymethyltransferase: A8713_19390, A8713_21605, A8713_22135.
  L-Serine => Pyruvate. L-Serine <=> Pyruvate + Ammonia (R00220, EC 4.3.1.17, 4.3.1.19). Catalysed by L-serine dehydratase: A8713_22130; threonine dehydratase: A8713_02525, A8713_19860.
  2-Oxoglutarate <=> L-Glutamate. L-Alanine + 2-Oxoglutarate <=> Pyruvate + L-Glutamate (R00258, EC 2.6.1.2). Catalysed by alanine-synthesizing transaminase: A8713_20015, A8713_25965.
  (S)-1-Pyrroline-5-carboxylate => L-Proline. L-Proline + NAD+ <=> (S)-1-Pyrroline-5-carboxylate + NADH + H+ (R01248, EC 1.5.1.2). Catalysed by pyrroline-5-carboxylate reductase: A8713_17645.
  O-Phospho-L-serine => L-Cysteine. O-Phospho-L-serine + Hydrogen sulfide <=> L-Cysteine + Orthophosphate (R07274, EC 2.5.1.47). Catalysed by cysteine synthase: A8713_03385.
  L-Histidinol => L-Histidine. L-Histidinol + 2 NAD+ + H2O <=> L-Histidine + 2 NADH + 2 H+ (R01158, EC 1.1.1.23). Catalysed by histidinol dehydrogenase: A8713_07695.
  L-Leucine <=> 4-Methyl-2-oxopentanoate. L-Leucine + 2-Oxoglutarate <=> 4-Methyl-2-oxopentanoate + L-Glutamate (R01090, EC 2.6.1.42). Catalysed by branched-chain amino acid aminotransferase: A8713_05340, A8713_16910, A8713_22420.

Modules complete in this genome:
  Valine/isoleucine biosynthesis, pyruvate => valine / 2-oxobutanoate => isoleucine (M00019)
  Serine biosynthesis, glycerate-3P => serine (M00020)
  Ornithine biosynthesis, glutamate => ornithine (M00028)
  Ectoine biosynthesis, aspartate => ectoine (M00033)
  Cysteine biosynthesis, homocysteine + serine => cysteine (M00338)
  Citrate cycle, first carbon oxidation, oxaloacetate => 2-oxoglutarate (M00010)
  Glycolysis, core module involving three-carbon compounds (M00002)
  PRPP biosynthesis, ribose-5P => PRPP (M00005)
  Pentose phosphate pathway, non-oxidative phase, fructose-6P => ribose-5P (M00007)
  Proline biosynthesis, glutamate => proline (M00015)
  Lysine biosynthesis, succinyl-DAP pathway, aspartate => lysine (M00016)
  Threonine biosynthesis, aspartate => homoserine => threonine (M00018)
  Isoleucine biosynthesis, threonine => 2-oxobutanoate => isoleucine (M00570)
  Leucine biosynthesis, 2-oxoisovalerate => 2-oxoisocaproate (M00432)
  Arginine biosynthesis, ornithine => arginine (M00844)
